A KEGG organism pathway
Organism: Streptococcus pyogenes MGAS1882 (serotype M59) (Prokaryotes > Bacteria > Bacilli > Streptococcus)
Derived from the reference map by orthology, which does not show that the pathway is active here.
Only part of this genome's gene assignments is listed here.

Reactions:
* 1-Acyl-sn-glycerol 3-phosphate => Phosphatidate. Phosphatidate + CoA <=> 1-Acyl-sn-glycerol 3-phosphate + Acyl-CoA (R02241, EC 2.3.1.51). Catalysed by 1-acyl-sn-glycerol-3-phosphate acyltransferase: plsC (MGAS1882_1083).
* Glycerol => sn-Glycerol 3-phosphate. ATP + Glycerol <=> ADP + sn-Glycerol 3-phosphate (R00847, EC 2.7.1.30). Catalysed by glycerol kinase: glpK (MGAS1882_1339).
* Acyl phosphate + sn-Glycerol 3-phosphate => 1-Acyl-sn-glycerol 3-phosphate. Acyl phosphate + sn-Glycerol 3-phosphate <=> 1-Acyl-sn-glycerol 3-phosphate + Orthophosphate (R12241, EC 2.3.1.275). Catalysed by acyl phosphate:glycerol-3-phosphate acyltransferase: plsY (MGAS1882_0731).
* 1,2-Diacyl-sn-glycerol => Phosphatidate. ATP + 1,2-Diacyl-sn-glycerol <=> ADP + Phosphatidate (R02240, EC 2.7.1.107). Catalysed by diacylglycerol kinase (ATP): MGAS1882_0598.
* Diglucosyldiacylglycerol => Glycerophosphoglycoglycerolipid. Phosphatidylglycerol + Diglucosyldiacylglycerol <=> 1,2-Diacyl-sn-glycerol + Glycerophosphoglycoglycerolipid (R05081, EC 2.7.8.20). Catalysed by lipoteichoic acid synthase: MGAS1882_0646.
* alpha-Kojibiosyldiacylglycerol => Glycerophosphoglycoglycerolipid. Phosphatidylglycerol + alpha-Kojibiosyldiacylglycerol <=> 1,2-Diacyl-sn-glycerol + Glycerophosphoglycoglycerolipid (R10849, EC 2.7.8.20). Catalysed by lipoteichoic acid synthase: MGAS1882_0646.
* Glycerol <=> Glycerone. Glycerol + NAD+ <=> Glycerone + NADH + H+ (R01034, EC 1.1.1.6). Catalysed by glycerol dehydrogenase: gldA (MGAS1882_1647).
* D-Glycerate => 2-Phospho-D-glycerate. D-Glycerate + ATP <=> 2-Phospho-D-glycerate + ADP (R08572, EC 2.7.1.165). Catalysed by glycerate 2-kinase: glxK (MGAS1882_1531).
* Acyl-[acyl-carrier protein] => Acyl phosphate. Acyl-[acyl-carrier protein] + Orthophosphate <=> Acyl phosphate + Acyl-carrier protein (R12240, EC 2.3.1.274). Catalysed by phosphate acyltransferase: plsX (MGAS1882_0041).

Name of this pathway: Glycerolipid metabolism - Streptococcus pyogenes MGAS1882 (serotype M59)
KEGG pathway stx00561
Class: Metabolism > Lipid metabolism
